Biosynthesis of secondary metabolites - Tateyamaria omphalii (part 3 of 3)
KEGG pathway tom01110
Organism: Tateyamaria omphalii (Prokaryotes > Bacteria > Alphaproteobacteria > Tateyamaria)
Derived from the reference map by orthology, which does not show that the pathway is active here.

Further reactions:
- D-Fructose 1,6-bisphosphate <=> Glycerone phosphate + D-Glyceraldehyde 3-phosphate (R01068, EC 4.1.2.13). Catalysed by fructose-bisphosphate aldolase, class I: BWR18_06695; fructose-bisphosphate aldolase, class II: BWR18_02905.
- D-Glyceraldehyde 3-phosphate <=> Glycerone phosphate (R01015, EC 5.3.1.1). Catalysed by triosephosphate isomerase (TIM): BWR18_05615.
- D-Glyceraldehyde 3-phosphate <=> 3-Phospho-D-glyceroyl phosphate. D-Glyceraldehyde 3-phosphate + Orthophosphate + NAD+ <=> 3-Phospho-D-glyceroyl phosphate + NADH + H+ (R01061, EC 1.2.1.12). Catalysed by glyceraldehyde 3-phosphate dehydrogenase (phosphorylating): BWR18_05445, BWR18_05450, BWR18_19310.
- D-Glyceraldehyde 3-phosphate + D-Fructose 6-phosphate <=> D-Erythrose 4-phosphate + D-Xylulose 5-phosphate. D-Fructose 6-phosphate + D-Glyceraldehyde 3-phosphate <=> D-Erythrose 4-phosphate + D-Xylulose 5-phosphate (R01067, EC 2.2.1.1). Catalysed by transketolase: BWR18_05465.
- D-Glyceraldehyde 3-phosphate + Sedoheptulose 7-phosphate <=> D-Xylulose 5-phosphate + D-Ribose 5-phosphate. Sedoheptulose 7-phosphate + D-Glyceraldehyde 3-phosphate <=> D-Ribose 5-phosphate + D-Xylulose 5-phosphate (R01641, EC 2.2.1.1). Catalysed by transketolase: BWR18_05465.
- D-Ribose 5-phosphate <=> 5-Phospho-alpha-D-ribose 1-diphosphate. ATP + D-Ribose 5-phosphate <=> AMP + 5-Phospho-alpha-D-ribose 1-diphosphate (R01049, EC 2.7.6.1). Catalysed by ribose-phosphate pyrophosphokinase: BWR18_11580.
- D-Ribose 5-phosphate <=> D-Ribulose 5-phosphate (R01056, EC 5.3.1.6). Catalysed by ribose 5-phosphate isomerase A: BWR18_04770; ribose 5-phosphate isomerase B: BWR18_14935.
- D-Glyceraldehyde 3-phosphate + Sedoheptulose 7-phosphate <=> D-Erythrose 4-phosphate + D-Fructose 6-phosphate. Sedoheptulose 7-phosphate + D-Glyceraldehyde 3-phosphate <=> D-Erythrose 4-phosphate + D-Fructose 6-phosphate (R08575, EC 2.2.1.2). Catalysed by transaldolase: BWR18_10825.
- D-Fructose 6-phosphate <=> D-Fructose 1,6-bisphosphate. D-Fructose 1,6-bisphosphate + H2O <=> D-Fructose 6-phosphate + Orthophosphate (R00762, EC 3.1.3.11). Catalysed by fructose-1,6-bisphosphatase II / sedoheptulose-1,7-bisphosphatase: BWR18_09635.
- 2-Oxoadipate <=> Glutaryl-CoA. 2-Oxoadipate + CoA + NAD+ <=> Glutaryl-CoA + CO2 + NADH + H+ (R01933, EC 1.2.1.-). Catalysed by dihydrolipoyl dehydrogenase: BWR18_00930, BWR18_05370; 2-oxoglutarate dehydrogenase E2 component (dihydrolipoamide succinyltransferase): BWR18_00955.
- Glutaryl-CoA <=> Crotonoyl-CoA. Glutaryl-CoA + Electron-transferring flavoprotein <=> Crotonoyl-CoA + Reduced electron-transferring flavoprotein + CO2 (R02488, EC 1.3.8.6). Catalysed by glutaryl-CoA dehydrogenase: BWR18_03240.
- N6-(L-1,3-Dicarboxypropyl)-L-lysine <=> L-Lysine. N6-(L-1,3-Dicarboxypropyl)-L-lysine + NAD+ + H2O <=> L-Lysine + 2-Oxoglutarate + NADH + H+ (R00715, EC 1.5.1.7). Catalysed by saccharopine dehydrogenase (NAD+, L-lysine forming): BWR18_18240.
- Indole <=> L-Tryptophan. L-Serine + Indole <=> L-Tryptophan + H2O (R00674, EC 4.2.1.20). Catalysed by tryptophan synthase alpha chain: BWR18_03600; tryptophan synthase beta chain: BWR18_03515.
- L-Arginine <=> Urea + L-Ornithine. L-Arginine + H2O <=> L-Ornithine + Urea (R00551, EC 3.5.3.1). Catalysed by arginase: BWR18_05975.
- Agmatine <=> Putrescine. Agmatine + H2O <=> Putrescine + Urea (R01157, EC 3.5.3.11). Catalysed by agmatinase: BWR18_06290, BWR18_07530, BWR18_15705.
- Propanoyl-CoA <=> (S)-Methylmalonyl-CoA. ATP + Propanoyl-CoA + HCO3- <=> ADP + Orthophosphate + (S)-Methylmalonyl-CoA (R01859, EC 6.4.1.3). Catalysed by propionyl-CoA carboxylase alpha subunit: BWR18_04220; propionyl-CoA carboxylase beta subunit: BWR18_04185.
- Prephenate <=> 3-(4-Hydroxyphenyl)pyruvate. Prephenate + NAD+ <=> 3-(4-Hydroxyphenyl)pyruvate + CO2 + NADH + H+ (R01728, EC 1.3.1.12). Catalysed by cyclohexadieny/prephenate dehydrogenase: BWR18_11690.
- Isocitrate <=> Oxalosuccinate. Isocitrate + NADP+ <=> Oxalosuccinate + NADPH + H+ (R01899, EC 1.1.1.42). Catalysed by isocitrate dehydrogenase: BWR18_06895, BWR18_07470.
- Oxalosuccinate <=> 2-Oxoglutarate. Oxalosuccinate <=> 2-Oxoglutarate + CO2 (R00268, EC 1.1.1.42). Catalysed by isocitrate dehydrogenase: BWR18_06895, BWR18_07470.
- (S)-Malate <=> Fumarate. (S)-Malate <=> Fumarate + H2O (R01082, EC 4.2.1.2). Catalysed by fumarate hydratase, class II: BWR18_06710.
- D-Glucose 1-phosphate <=> alpha-D-Glucose 6-phosphate (R00959, EC 5.4.2.2). Catalysed by phosphoglucomutase: BWR18_18845; phosphomannomutase / phosphoglucomutase: BWR18_01275.
- alpha-D-Glucose 6-phosphate <=> beta-D-Glucose 6-phosphate (R02739, EC 5.3.1.9). Catalysed by glucose-6-phosphate isomerase: BWR18_07565.
- beta-D-Glucose 6-phosphate <=> D-Glucono-1,5-lactone 6-phosphate. beta-D-Glucose 6-phosphate + NADP+ <=> D-Glucono-1,5-lactone 6-phosphate + NADPH + H+ (R02736, EC 1.1.1.363, 1.1.1.49). Catalysed by glucose-6-phosphate 1-dehydrogenase: BWR18_07575.
- D-Glucono-1,5-lactone 6-phosphate <=> 6-Phospho-D-gluconate. D-Glucono-1,5-lactone 6-phosphate + H2O <=> 6-Phospho-D-gluconate (R02035, EC 3.1.1.31). Catalysed by 6-phosphogluconolactonase: BWR18_07570.
- 6-Phospho-D-gluconate <=> D-Ribulose 5-phosphate. 6-Phospho-D-gluconate + NADP+ <=> D-Ribulose 5-phosphate + CO2 + NADPH + H+ (R01528, EC 1.1.1.44). Catalysed by 6-phosphogluconate dehydrogenase: BWR18_19905.
- 6-Phospho-D-gluconate <=> D-Ribulose 5-phosphate. 6-Phospho-D-gluconate + NAD+ <=> D-Ribulose 5-phosphate + CO2 + NADH + H+ (R10221, EC 1.1.1.343). Catalysed by 6-phosphogluconate dehydrogenase: BWR18_19905.
- beta-D-Glucose 6-phosphate <=> D-Glucono-1,5-lactone 6-phosphate. beta-D-Glucose 6-phosphate + NAD+ <=> D-Glucono-1,5-lactone 6-phosphate + NADH + H+ (R10907, EC 1.1.1.363). Catalysed by glucose-6-phosphate 1-dehydrogenase: BWR18_07575.
- alpha-D-Glucose 6-phosphate <=> beta-D-Fructose 6-phosphate (R02740, EC 5.3.1.9). Catalysed by glucose-6-phosphate isomerase: BWR18_07565.
- alpha-D-Glucose 6-phosphate <=> D-Fructose 6-phosphate (R13199, EC 5.3.1.9). Catalysed by glucose-6-phosphate isomerase: BWR18_07565.
- D-Glucose 1-phosphate <=> D-Glucose 6-phosphate (R08639, EC 5.4.2.2). Catalysed by phosphoglucomutase: BWR18_18845; phosphomannomutase / phosphoglucomutase: BWR18_01275.
- D-Glucose 6-phosphate <=> D-Glucose. ATP + D-Glucose <=> ADP + D-Glucose 6-phosphate (R00299, EC 2.7.1.2). Catalysed by glucokinase: BWR18_00540.
- D-Glucose <=> D-Glucono-1,5-lactone. D-Glucose + Quinone <=> D-Glucono-1,5-lactone + Hydroquinone (R00305, EC 1.1.5.9). Catalysed by glucose dehydrogenase: BWR18_01810.
- D-Glucono-1,5-lactone <=> D-Gluconic acid. D-Glucono-1,5-lactone + H2O <=> D-Gluconic acid (R01519, EC 3.1.1.17). Catalysed by gluconolactonase: BWR18_19910.
- D-Gluconic acid <=> 6-Phospho-D-gluconate. ATP + D-Gluconic acid <=> ADP + 6-Phospho-D-gluconate (R01737, EC 2.7.1.12). Catalysed by gluconokinase: BWR18_20005.
- D-Glucose 6-phosphate <=> D-Fructose 6-phosphate (R00771, EC 5.3.1.9). Catalysed by glucose-6-phosphate isomerase: BWR18_07565.
- 1D-myo-Inositol 3-phosphate <=> myo-Inositol. 1D-myo-Inositol 3-phosphate + H2O <=> myo-Inositol + Orthophosphate (R01187, EC 3.1.3.25). Catalysed by myo-inositol-1(or 4)-monophosphatase: BWR18_09825, BWR18_15810.
- myo-Inositol <=> 2,4,6/3,5-Pentahydroxycyclohexanone. myo-Inositol + NAD+ <=> 2,4,6/3,5-Pentahydroxycyclohexanone + NADH + H+ (R01183, EC 1.1.1.18). Catalysed by myo-inositol 2-dehydrogenase / D-chiro-inositol 1-dehydrogenase: BWR18_00650, BWR18_02910.
- 1-Hydroxy-1,2-dihydrolycopene <=> 3,4-Dihydroanhydrorhodovibrin. 1-Hydroxy-1,2-dihydrolycopene + S-Adenosyl-L-methionine <=> 3,4-Dihydroanhydrorhodovibrin + S-Adenosyl-L-homocysteine (R07527, EC 2.1.1.210). Catalysed by demethylspheroidene O-methyltransferase: BWR18_20230.
- 3,4-Dihydroanhydrorhodovibrin <=> 3',4'-Dihydrorhodovibrin. 3,4-Dihydroanhydrorhodovibrin + H2O <=> 3',4'-Dihydrorhodovibrin (R07528, EC 4.2.1.131). Catalysed by carotenoid 1,2-hydratase: BWR18_20215.
- 3',4'-Dihydrorhodovibrin <=> 3,4,3',4'-Tetrahydrospirilloxanthin. 3',4'-Dihydrorhodovibrin + S-Adenosyl-L-methionine <=> 3,4,3',4'-Tetrahydrospirilloxanthin + S-Adenosyl-L-homocysteine (R07529, EC 2.1.1.210). Catalysed by demethylspheroidene O-methyltransferase: BWR18_20230.
- Spirilloxanthin <=> 2-Ketospirilloxanthin. Spirilloxanthin + 2 Oxygen + 4 Reduced ferredoxin + 4 H+ <=> 2-Ketospirilloxanthin + 3 H2O + 4 Oxidized ferredoxin (R07525, EC 1.14.15.9). Catalysed by spheroidene monooxygenase: BWR18_20190.
- 2-Ketospirilloxanthin <=> 2,2'-Diketospirilloxanthin. 2-Ketospirilloxanthin + 2 Oxygen + 4 Reduced ferredoxin + 4 H+ <=> 2,2'-Diketospirilloxanthin + 3 H2O + 4 Oxidized ferredoxin (R07526, EC 1.14.15.9). Catalysed by spheroidene monooxygenase: BWR18_20190.
- L-Homoserine <=> O-Succinyl-L-homoserine. Succinyl-CoA + L-Homoserine <=> CoA + O-Succinyl-L-homoserine (R01777, EC 2.3.1.46). Catalysed by homoserine O-succinyltransferase/O-acetyltransferase: BWR18_07895.
- Succinate <=> Succinyl-CoA. ATP + Succinate + CoA <=> ADP + Orthophosphate + Succinyl-CoA (R00405, EC 6.2.1.5). Catalysed by succinyl-CoA synthetase alpha subunit: BWR18_00970; succinyl-CoA synthetase beta subunit: BWR18_00990.
- Succinate <=> Fumarate. Quinone + Succinate <=> Hydroquinone + Fumarate (R02164, EC 1.3.5.1). Catalysed by succinate dehydrogenase flavoprotein subunit: BWR18_01065; succinate dehydrogenase iron-sulfur subunit: BWR18_01080; succinate dehydrogenase cytochrome b subunit: BWR18_01055; succinate dehydrogenase membrane anchor subunit: BWR18_01060; succinate dehydrogenase flavoprotein subunit: BWR18_17180; succinate dehydrogenase iron-sulfur subunit: BWR18_17195; succinate dehydrogenase subunit C: BWR18_17190; succinate dehydrogenase subunit D: BWR18_17185.
- L-Threonine <=> Glycine. L-Threonine <=> Glycine + Acetaldehyde (R00751, EC 4.1.2.48). Catalysed by threonine aldolase: BWR18_14315.
- L-Threonine <=> 2-Oxobutanoate. L-Threonine <=> 2-Oxobutanoate + Ammonia (R00996, EC 4.3.1.19). Catalysed by threonine dehydratase: BWR18_03370, BWR18_15130, BWR18_16645.
- Chlorobactene <=> Hydroxychlorobactene. Chlorobactene + H2O <=> Hydroxychlorobactene (R07543, EC 4.2.1.131). Catalysed by carotenoid 1,2-hydratase: BWR18_20215.
- Penicillin <=> 6-Aminopenicillanate. Penicillin + H2O <=> Carboxylate + 6-Aminopenicillanate (R02170, EC 3.5.1.11). Catalysed by penicillin G amidase: BWR18_07710.
- Fe-coproporphyrin III <=> Coproporphyrin III. Fe-coproporphyrin III + 2 H+ <=> Coproporphyrin III + Fe2+ (R11329, EC 4.99.1.9). Catalysed by protoporphyrin/coproporphyrin ferrochelatase: BWR18_16720.
- Aminofructose 6-phosphate <=> Iminoerythrose 4-phosphate. Aminofructose 6-phosphate + D-Ribose 5-phosphate <=> Iminoerythrose 4-phosphate + Sedoheptulose 7-phosphate (R06590, EC 2.2.1.1). Catalysed by transketolase: BWR18_05465.
- AMP <=> ADP. ATP + AMP <=> 2 ADP (R00127, EC 2.7.4.3). Catalysed by adenylate kinase: BWR18_13030, BWR18_20425.
- IMP <=> 1-(5'-Phosphoribosyl)-5-formamido-4-imidazolecarboxamide. IMP + H2O <=> 1-(5'-Phosphoribosyl)-5-formamido-4-imidazolecarboxamide (R01127, EC 3.5.4.10). Catalysed by phosphoribosylaminoimidazolecarboxamide formyltransferase / IMP cyclohydrolase: BWR18_18040.
- IMP <=> Xanthosine 5'-phosphate. IMP + NAD+ + H2O <=> Xanthosine 5'-phosphate + NADH + H+ (R01130, EC 1.1.1.205). Catalysed by IMP dehydrogenase: BWR18_07525.
- Xanthosine 5'-phosphate <=> Xanthine. Xanthosine 5'-phosphate + Diphosphate <=> Xanthine + 5-Phospho-alpha-D-ribose 1-diphosphate (R02142, EC 2.4.2.22, 2.4.2.8). Catalysed by hypoxanthine phosphoribosyltransferase: BWR18_07830; xanthine phosphoribosyltransferase: BWR18_08270.
- Xanthosine 5'-phosphate <=> Xanthosine. Xanthosine 5'-phosphate + H2O <=> Xanthosine + Orthophosphate (R02719, EC 3.1.3.5). Catalysed by 5'/3'-nucleotidase: BWR18_08555; 5'-nucleotidase / UDP-sugar diphosphatase: BWR18_03225.
- Xanthosine <=> Xanthine. Xanthosine + Orthophosphate <=> Xanthine + alpha-D-Ribose 1-phosphate (R02297, EC 2.4.2.1). Catalysed by purine-nucleoside phosphorylase: BWR18_01100.
- Sulfate <=> Adenylyl sulfate. ATP + Sulfate <=> Diphosphate + Adenylyl sulfate (R00529, EC 2.7.7.4). Catalysed by sulfate adenylyltransferase: BWR18_11435.
- N-Acetylornithine <=> L-Ornithine. N-Acetylornithine + H2O <=> Acetate + L-Ornithine (R00669, EC 3.5.1.16). Catalysed by acetylornithine deacetylase: BWR18_08920.
- Ethanol <=> Acetaldehyde. Ethanol + NAD+ <=> Acetaldehyde + NADH + H+ (R00754, EC 1.1.1.1). Catalysed by S-(hydroxymethyl)glutathione dehydrogenase / alcohol dehydrogenase: BWR18_11075; alcohol dehydrogenase, propanol-preferring: BWR18_10285.
- 5-Phosphoribosylamine <=> 5-Phospho-alpha-D-ribose 1-diphosphate. 5-Phosphoribosylamine + Diphosphate + L-Glutamate <=> L-Glutamine + 5-Phospho-alpha-D-ribose 1-diphosphate + H2O (R01072, EC 2.4.2.14). Catalysed by amidophosphoribosyltransferase: BWR18_08530.
- L-Leucine <=> 4-Methyl-2-oxopentanoate. L-Leucine + 2-Oxoglutarate <=> 4-Methyl-2-oxopentanoate + L-Glutamate (R01090, EC 2.6.1.42). Catalysed by branched-chain amino acid aminotransferase: BWR18_01215, BWR18_06415, BWR18_16115.
- Butanoyl-CoA <=> Crotonoyl-CoA. Butanoyl-CoA + FAD <=> FADH2 + Crotonoyl-CoA (R01175, EC 1.3.8.7). Catalysed by acyl-CoA dehydrogenase: BWR18_00725, BWR18_10885, BWR18_13915.
- alpha-D-Glucose <=> beta-D-Glucose (R01602, EC 5.1.3.3). Catalysed by aldose 1-epimerase: BWR18_06405.
- beta-D-Glucose <=> beta-D-Glucose 6-phosphate. ATP + beta-D-Glucose <=> ADP + beta-D-Glucose 6-phosphate (R01600, EC 2.7.1.2). Catalysed by glucokinase: BWR18_00540.
- Apo-[acyl-carrier protein] <=> Acyl-carrier protein. CoA + Apo-[acyl-carrier protein] <=> Adenosine 3',5'-bisphosphate + Acyl-carrier protein (R01625, EC 2.7.8.7). Catalysed by holo-[acyl-carrier protein] synthase: BWR18_13630.
- alpha-D-Glucose <=> alpha-D-Glucose 6-phosphate. ATP + alpha-D-Glucose <=> ADP + alpha-D-Glucose 6-phosphate (R01786, EC 2.7.1.2). Catalysed by glucokinase: BWR18_00540.
- (S)-3-Hydroxybutanoyl-CoA <=> Acetoacetyl-CoA. (S)-3-Hydroxybutanoyl-CoA + NAD+ <=> Acetoacetyl-CoA + NADH + H+ (R01975, EC 1.1.1.35). Catalysed by 3-hydroxyacyl-CoA dehydrogenase / enoyl-CoA hydratase / 3-hydroxybutyryl-CoA epimerase: BWR18_03145.
- N-Acetylornithine <=> N-Acetyl-L-glutamate 5-semialdehyde. N-Acetylornithine + 2-Oxoglutarate <=> N-Acetyl-L-glutamate 5-semialdehyde + L-Glutamate (R02283, EC 2.6.1.11). Catalysed by acetylornithine/N-succinyldiaminopimelate aminotransferase: BWR18_01380.
- Prunasin <=> Mandelonitrile. Prunasin + H2O <=> Mandelonitrile + D-Glucose (R02558, EC 3.2.1.21). Catalysed by beta-glucosidase: BWR18_00640.
- (R,R)-Butane-2,3-diol <=> (R)-Acetoin. (R,R)-Butane-2,3-diol + NAD+ <=> (R)-Acetoin + NADH + H+ (R02946, EC 1.1.1.4). Catalysed by (R,R)-butanediol dehydrogenase / meso-butanediol dehydrogenase / diacetyl reductase: BWR18_16985.
- Prunasin <=> Amygdalin. Prunasin + D-Glucose <=> Amygdalin + H2O (R02985, EC 3.2.1.21). Catalysed by beta-glucosidase: BWR18_00640.
- (S)-3-Hydroxybutanoyl-CoA <=> Crotonoyl-CoA. (S)-3-Hydroxybutanoyl-CoA <=> Crotonoyl-CoA + H2O (R03026, EC 4.2.1.150, 4.2.1.17). Catalysed by short-chain-enoyl-CoA hydratase: BWR18_16295; 3-hydroxyacyl-CoA dehydrogenase / enoyl-CoA hydratase / 3-hydroxybutyryl-CoA epimerase: BWR18_03145.
- (S)-2-Methylbutanoyl-CoA <=> 2-Methylbut-2-enoyl-CoA. (S)-2-Methylbutanoyl-CoA + Acceptor <=> 2-Methylbut-2-enoyl-CoA + Reduced acceptor (R03172, EC 1.3.8.7). Catalysed by acyl-CoA dehydrogenase: BWR18_00725, BWR18_10885, BWR18_13915.
- 5-Phosphoribosylamine <=> 5'-Phosphoribosylglycinamide. ATP + 5-Phosphoribosylamine + Glycine <=> ADP + Orthophosphate + 5'-Phosphoribosylglycinamide (R04144, EC 6.3.4.13). Catalysed by phosphoribosylamine---glycine ligase: BWR18_04825.
- 5'-Phosphoribosylglycinamide <=> 5'-Phosphoribosyl-N-formylglycinamide. 10-Formyltetrahydrofolate + 5'-Phosphoribosylglycinamide <=> Tetrahydrofolate + 5'-Phosphoribosyl-N-formylglycinamide (R04325, EC 2.1.2.2). Catalysed by phosphoribosylglycinamide formyltransferase 1: BWR18_06575.
- 5'-Phosphoribosyl-N-formylglycinamide <=> 2-(Formamido)-N1-(5'-phosphoribosyl)acetamidine. ATP + 5'-Phosphoribosyl-N-formylglycinamide + L-Glutamine + H2O <=> ADP + Orthophosphate + 2-(Formamido)-N1-(5'-phosphoribosyl)acetamidine + L-Glutamate (R04463, EC 6.3.5.3). Catalysed by phosphoribosylformylglycinamidine synthase subunit PurS: BWR18_06635; phosphoribosylformylglycinamidine synthase subunit PurQ / glutaminase: BWR18_06640; phosphoribosylformylglycinamidine synthase subunit PurL: BWR18_08430.
- 2-(Formamido)-N1-(5'-phosphoribosyl)acetamidine <=> Aminoimidazole ribotide. ATP + 2-(Formamido)-N1-(5'-phosphoribosyl)acetamidine <=> ADP + Orthophosphate + Aminoimidazole ribotide (R04208, EC 6.3.3.1). Catalysed by phosphoribosylformylglycinamidine cyclo-ligase: BWR18_06570.
- Aminoimidazole ribotide <=> 5-Carboxyamino-1-(5-phospho-D-ribosyl)imidazole. ATP + Aminoimidazole ribotide + HCO3- <=> ADP + Orthophosphate + 5-Carboxyamino-1-(5-phospho-D-ribosyl)imidazole (R07404, EC 6.3.4.18). Catalysed by 5-(carboxyamino)imidazole ribonucleotide synthase: BWR18_11475.
- 5-Carboxyamino-1-(5-phospho-D-ribosyl)imidazole <=> 1-(5-Phospho-D-ribosyl)-5-amino-4-imidazolecarboxylate (R07405, EC 5.4.99.18). Catalysed by 5-(carboxyamino)imidazole ribonucleotide mutase: BWR18_11470.
- 1-(5-Phospho-D-ribosyl)-5-amino-4-imidazolecarboxylate <=> 1-(5'-Phosphoribosyl)-5-amino-4-(N-succinocarboxamide)-imidazole. ATP + 1-(5-Phospho-D-ribosyl)-5-amino-4-imidazolecarboxylate + L-Aspartate <=> ADP + Orthophosphate + 1-(5'-Phosphoribosyl)-5-amino-4-(N-succinocarboxamide)-imidazole (R04591, EC 6.3.2.6). Catalysed by phosphoribosylaminoimidazole-succinocarboxamide synthase: BWR18_06630.
- 1-(5'-Phosphoribosyl)-5-amino-4-(N-succinocarboxamide)-imidazole <=> 1-(5'-Phosphoribosyl)-5-amino-4-imidazolecarboxamide. 1-(5'-Phosphoribosyl)-5-amino-4-(N-succinocarboxamide)-imidazole <=> Fumarate + 1-(5'-Phosphoribosyl)-5-amino-4-imidazolecarboxamide (R04559, EC 4.3.2.2). Catalysed by adenylosuccinate lyase: BWR18_02205.
- 1-(5'-Phosphoribosyl)-5-amino-4-imidazolecarboxamide <=> 1-(5'-Phosphoribosyl)-5-formamido-4-imidazolecarboxamide. 10-Formyltetrahydrofolate + 1-(5'-Phosphoribosyl)-5-amino-4-imidazolecarboxamide <=> Tetrahydrofolate + 1-(5'-Phosphoribosyl)-5-formamido-4-imidazolecarboxamide (R04560, EC 2.1.2.3). Catalysed by phosphoribosylaminoimidazolecarboxamide formyltransferase / IMP cyclohydrolase: BWR18_18040.
- (2S,3S)-3-Hydroxy-2-methylbutanoyl-CoA <=> 2-Methylacetoacetyl-CoA. (2S,3S)-3-Hydroxy-2-methylbutanoyl-CoA + NAD+ <=> 2-Methylacetoacetyl-CoA + NADH + H+ (R04203, EC 1.1.1.35). Catalysed by 3-hydroxyacyl-CoA dehydrogenase / enoyl-CoA hydratase / 3-hydroxybutyryl-CoA epimerase: BWR18_03145.
- (2S,3S)-3-Hydroxy-2-methylbutanoyl-CoA <=> 2-Methylbut-2-enoyl-CoA. (2S,3S)-3-Hydroxy-2-methylbutanoyl-CoA <=> 2-Methylbut-2-enoyl-CoA + H2O (R04204, EC 4.2.1.17). Catalysed by 3-hydroxyacyl-CoA dehydrogenase / enoyl-CoA hydratase / 3-hydroxybutyryl-CoA epimerase: BWR18_03145.
- 2-Octaprenyl-6-methoxy-1,4-benzoquinone <=> 2-Octaprenyl-3-methyl-6-methoxy-1,4-benzoquinone. 2-Octaprenyl-6-methoxy-1,4-benzoquinone + S-Adenosyl-L-methionine <=> 2-Octaprenyl-3-methyl-6-methoxy-1,4-benzoquinone + S-Adenosyl-L-homocysteine (R04990). Catalysed by demethylmenaquinone methyltransferase / 2-methoxy-6-polyprenyl-1,4-benzoquinol methylase: BWR18_16285.
- Ethanol <=> Acetaldehyde. Ethanol + 2 Ferricytochrome c <=> 2 Ferrocytochrome c + Acetaldehyde + 2 H+ (R05198, EC 1.1.2.8). Catalysed by alcohol dehydrogenase (cytochrome c): BWR18_20480.
- 2-Octaprenyl-3-methyl-5-hydroxy-6-methoxy-1,4-benzoquinone <=> Ubiquinone-8. 2-Octaprenyl-3-methyl-5-hydroxy-6-methoxy-1,4-benzoquinone + S-Adenosyl-L-methionine <=> Ubiquinone-8 + S-Adenosyl-L-homocysteine (R05614, EC 2.1.1.64). Catalysed by 2-polyprenyl-6-hydroxyphenyl methylase / 3-demethylubiquinone-9 3-methyltransferase: BWR18_07280, BWR18_16750.
- Divinyl chlorophyllide a <=> Chlorophyllide. Divinyl chlorophyllide a + NADPH + H+ <=> Chlorophyllide + NADP+ (R06272, EC 1.3.1.75). Catalysed by divinyl chlorophyllide a 8-vinyl-reductase: BWR18_03010.
- Protochlorophyllide <=> Divinylprotochlorophyllide. Divinylprotochlorophyllide + 2 H+ <=> Protochlorophyllide (R06271). Catalysed by divinyl protochlorophyllide a 8-vinyl-reductase: BWR18_14020.
- Protochlorophyllide <=> Divinylprotochlorophyllide. Divinylprotochlorophyllide + NADPH + H+ <=> Protochlorophyllide + NADP+ (R06896, EC 1.3.1.75). Catalysed by divinyl chlorophyllide a 8-vinyl-reductase: BWR18_03010.
- Chlorophyllide <=> Protochlorophyllide. Chlorophyllide + Oxidized ferredoxin + 2 ADP + 2 Orthophosphate <=> Protochlorophyllide + Reduced ferredoxin + 2 ATP + 2 H2O (R06282, EC 1.3.7.7). Catalysed by light-independent protochlorophyllide reductase subunit L: BWR18_20090; light-independent protochlorophyllide reductase subunit N: BWR18_20075; light-independent protochlorophyllide reductase subunit B: BWR18_20080.
- Chlorophyllide <=> Chlorophyll a. Chlorophyllide + Phytyl diphosphate <=> Chlorophyll a + Diphosphate (R06284, EC 2.5.1.62). Catalysed by chlorophyll/bacteriochlorophyll a synthase: BWR18_20055.
- Chlorophyllide b <=> Chlorophyll b. Chlorophyllide b + Phytyl diphosphate <=> Chlorophyll b + Diphosphate (R09067, EC 2.5.1.62). Catalysed by chlorophyll/bacteriochlorophyll a synthase: BWR18_20055.
- Chlorophyllide <=> 3-Vinylbacteriochlorophyllide a. Chlorophyllide + 2 Reduced ferredoxin + ATP + H2O + 2 H+ <=> 3-Vinylbacteriochlorophyllide a + 2 Oxidized ferredoxin + ADP + Orthophosphate (R09053, EC 1.3.7.15). Catalysed by 3,8-divinyl chlorophyllide a/chlorophyllide a reductase subunit X: BWR18_20240; 3,8-divinyl chlorophyllide a/chlorophyllide a reductase subunit Y: BWR18_20250; 3,8-divinyl chlorophyllide a/chlorophyllide a reductase subunit Z: BWR18_20255.
- 3-Vinylbacteriochlorophyllide a <=> 3-Hydroxyethylbacteriochlorophyllide a. 3-Vinylbacteriochlorophyllide a + H2O <=> 3-Hydroxyethylbacteriochlorophyllide a (R09054, EC 4.2.1.165). Catalysed by 3-vinyl bacteriochlorophyllide hydratase: BWR18_20070.
- 3-Hydroxyethylbacteriochlorophyllide a <=> Bacteriochlorophyllide a. 3-Hydroxyethylbacteriochlorophyllide a + NAD+ <=> Bacteriochlorophyllide a + NADH + H+ (R09055, EC 1.1.1.396). Catalysed by bacteriochlorophyllide a dehydrogenase: BWR18_20235.
- Bacteriochlorophyllide a <=> Geranylgeranyl bacteriochlorophyllide a. Geranylgeranyl diphosphate + Bacteriochlorophyllide a <=> Geranylgeranyl bacteriochlorophyllide a + Diphosphate (R11514, EC 2.5.1.133). Catalysed by chlorophyll/bacteriochlorophyll a synthase: BWR18_20055.
- Chlorophyllide <=> 3-Hydroxyethylchlorophyllide a. Chlorophyllide + H2O <=> 3-Hydroxyethylchlorophyllide a (R09059, EC 4.2.1.165). Catalysed by 3-vinyl bacteriochlorophyllide hydratase: BWR18_20070.
- 3-Hydroxyethylchlorophyllide a <=> 3-Hydroxyethylbacteriochlorophyllide a. 3-Hydroxyethylchlorophyllide a + 2 Reduced ferredoxin + ATP + H2O + 2 H+ <=> 3-Hydroxyethylbacteriochlorophyllide a + 2 Oxidized ferredoxin + ADP + Orthophosphate (R09060, EC 1.3.7.15). Catalysed by 3,8-divinyl chlorophyllide a/chlorophyllide a reductase subunit X: BWR18_20240; 3,8-divinyl chlorophyllide a/chlorophyllide a reductase subunit Y: BWR18_20250; 3,8-divinyl chlorophyllide a/chlorophyllide a reductase subunit Z: BWR18_20255.
- Lathosterol <=> 7-Dehydrocholesterol. Lathosterol + 2 Ferrocytochrome b5 + Oxygen + 2 H+ <=> 7-Dehydrocholesterol + 2 Ferricytochrome b5 + 2 H2O (R07215, EC 1.14.19.20). Catalysed by Delta7-sterol 5-desaturase: BWR18_18785.
- meso-2,3-Butanediol <=> (S)-Acetoin. meso-2,3-Butanediol + NAD+ <=> (S)-Acetoin + NADH + H+ (R10504, EC 1.1.1.-). Catalysed by (R,R)-butanediol dehydrogenase / meso-butanediol dehydrogenase / diacetyl reductase: BWR18_16985.
- Bacteriochlorophyll a <=> Geranylgeranyl bacteriochlorophyllide a. Bacteriochlorophyll a + 3 NADP+ <=> Geranylgeranyl bacteriochlorophyllide a + 3 NADPH + 3 H+ (R11226, EC 1.3.1.111). Catalysed by geranylgeranyl diphosphate/geranylgeranyl-bacteriochlorophyllide a reductase: BWR18_20045.
- UDP-glucose <=> D-Glucose 1-phosphate. UTP + D-Glucose 1-phosphate <=> Diphosphate + UDP-glucose (R00289, EC 2.7.7.9). Catalysed by UTP--glucose-1-phosphate uridylyltransferase: BWR18_16865.
- D-Fructose <=> D-Fructose 6-phosphate. ATP + D-Fructose <=> ADP + D-Fructose 6-phosphate (R00760, EC 2.7.1.4). Catalysed by fructokinase: BWR18_00580.
- Sucrose <=> D-Fructose. Sucrose + H2O <=> D-Fructose + D-Glucose (R00801, EC 3.2.1.20). Catalysed by alpha-glucosidase: BWR18_00615, BWR18_01675, BWR18_18820.
- UDP-glucose <=> alpha,alpha'-Trehalose 6-phosphate. UDP-glucose + alpha-D-Glucose 6-phosphate <=> UDP + alpha,alpha'-Trehalose 6-phosphate (R02737, EC 2.4.1.15). Catalysed by trehalose 6-phosphate synthase: BWR18_14320.
- alpha,alpha'-Trehalose 6-phosphate <=> alpha,alpha-Trehalose. alpha,alpha'-Trehalose 6-phosphate + H2O <=> alpha,alpha-Trehalose + Orthophosphate (R02778, EC 3.1.3.12). Catalysed by trehalose 6-phosphate phosphatase: BWR18_14325.
- (S)-3-Methyl-2-oxopentanoic acid + Enzyme N6-(lipoyl)lysine <=> [Dihydrolipoyllysine-residue (2-methylpropanoyl)transferase] S-(2-methylbutanoyl)dihydrolipoyllysine + CO2 (R04225, EC 1.2.4.4). Catalysed by 2-oxoisovalerate dehydrogenase E1 component: BWR18_16980.
- Prephytoene diphosphate <=> all-trans-Phytoene + Diphosphate (R07270, EC 2.5.1.32). Catalysed by 15-cis-phytoene synthase: BWR18_08185, BWR18_20200.
- Episterol + 2 Ferrocytochrome b5 + Oxygen + 2 H+ <=> 5,7,24(28)-Ergostatrienol + 2 Ferricytochrome b5 + 2 H2O (R07505). Catalysed by Delta7-sterol 5-desaturase: BWR18_18785.
- Enzyme N6-(dihydrolipoyl)lysine + NAD+ <=> Enzyme N6-(lipoyl)lysine + NADH + H+ (R07618, EC 1.8.1.4). Catalysed by dihydrolipoyl dehydrogenase: BWR18_00930, BWR18_05370.

Other genes on the map:
- BWR18_04940: pyruvate, phosphate dikinase [K01006; EC 2.7.9.1]
- BWR18_08055: phosphate acyltransferase [K03621; EC 2.3.1.274]
- BWR18_00515: hypothetical protein [K21162]

Modules complete in this genome:
- Valine/isoleucine biosynthesis, pyruvate => valine / 2-oxobutanoate => isoleucine (M00019)
- Cysteine biosynthesis, serine => cysteine (M00021)
- Shikimate pathway, phosphoenolpyruvate + erythrose-4P => chorismate (M00022)
- Tryptophan biosynthesis, chorismate => tryptophan (M00023)
- C10-C20 isoprenoid biosynthesis, bacteria (M00364)
- C5 isoprenoid biosynthesis, non-mevalonate pathway (M00096)
- Leucine biosynthesis, 2-oxoisovalerate => 2-oxoisocaproate (M00432)
- dTDP-L-Rha biosynthesis, Glc-1P => dTDP-L-Rha (M00793)
- Spirilloxanthin biosynthesis, bacteria, lycopene => spirilloxanthin (M01039)

Related pathways:
- Glycolysis / Gluconeogenesis; Citrate cycle (TCA cycle); Pentose phosphate pathway; Ascorbate and aldarate metabolism; Steroid biosynthesis; Ubiquinone and other terpenoid-quinone biosynthesis; Arginine biosynthesis; Purine metabolism; Alanine, aspartate and glutamate metabolism; Glycine, serine and threonine metabolism; Monobactam biosynthesis; Cysteine and methionine metabolism; Valine, leucine and isoleucine degradation; Valine, leucine and isoleucine biosynthesis; Lysine biosynthesis; Carbapenem biosynthesis; Histidine metabolism; Tryptophan metabolism; Phenylalanine, tyrosine and tryptophan biosynthesis; Novobiocin biosynthesis; Phosphonate and phosphinate metabolism; Cyanoamino acid metabolism; Starch and sucrose metabolism; Streptomycin biosynthesis; Polyketide sugar unit biosynthesis; Acarbose and validamycin biosynthesis; Glycerophospholipid metabolism; Glyoxylate and dicarboxylate metabolism; Butanoate metabolism; Riboflavin metabolism; Pantothenate and CoA biosynthesis; Porphyrin metabolism; Terpenoid backbone biosynthesis; Carotenoid biosynthesis; Biosynthesis of various plant secondary metabolites
